Toluene degradation in Haemophilus influenzae 2019
Subsystem of 1232659.5 (emmamglass/PATHGENN), a genome-scale metabolic model of Haemophilus influenzae 2019. It holds 3 reactions and 1 gene.
The model file names no subsystems; reactions are grouped by the subsystem or pathway that their identifiers have in BiGG, VMH, KEGG or MetaCyc, so a group may be only a fragment of its pathway.
Identifiers like aql:BXU06_12775 are KEGG genes, often of other species, which seem to stand in for this genome's matching genes.

- Toluol + NADPH + O2 + H+ => o-Cresol + H2O + NADP in the cytosol. Toluene,NADPH:oxogen oxidoreductase (2-hydroxylating) (EC 1.14.13.7), encoded by aql:BXU06_12775.
- NADPH + O2 + H+ + o-Cresol => 3-Methylcatechol + H2O + NADP in the cytosol. o-Cresol,NADPH:oxogen oxidoreductase (2-hydroxylating) (EC 1.14.13.7), encoded by aql:BXU06_12775.
- p-Hydroxybenzaldehyde + H2O + NAD => NADH + 2 H+ + 4-Hydroxybenzoate in the cytosol. 4-hydroxybenzaldehyde:NAD+ oxidoreductase (EC 1.2.1.28, 1.2.1.64), no gene assigned.